One subsystem of filtered-Reactions.tbl (DriesClose/Validation-PaRMMoSaHN), a genome-scale metabolic model of an organism or community that the file does not name: 33 reactions.

1. Butanoate:CoA ligase (AMP-forming), EC 6.2.1.3
   ATP + CoA + Butyrate => H+ + AMP + PPi + Butyryl-CoA  (cytosol)

2. Palmitate:CoA ligase (AMP-forming), EC 6.2.1.3
   ATP + CoA + Palmitate => H+ + AMP + PPi + Palmitoyl-CoA  (cytosol)

3. FACOAL140(ISO), EC 6.2.1.3
   ATP + CoA + fa1 => AMP + PPi + fa1coa  (cytosol)

4. FACOAL150(anteiso), EC 6.2.1.3
   ATP + CoA + fa4 => AMP + PPi + fa4coa  (cytosol)

5. FACOAL150(ISO), EC 6.2.1.3
   ATP + CoA + fa3 => AMP + PPi + fa3coa  (cytosol)

6. FACOAL160(ISO), EC 6.2.1.3
   ATP + CoA + fa6 => AMP + PPi + fa6coa  (cytosol)

7. FACOAL170(anteiso), EC 6.2.1.3
   ATP + CoA + fa12 => AMP + PPi + fa12coa  (cytosol)

8. FACOAL170(ISO), EC 6.2.1.3
   ATP + CoA + fa11 => AMP + PPi + fa11coa  (cytosol)

9. acyl-coenzyme A ligase, EC 6.2.1.3
   ATP + CoA + Myristic acid => H+ + AMP + PPi + Myristoyl-CoA  (cytosol)

10. fatty-acid-CoA ligase (decanoate transport via vectoral Co-A coupling), EC 6.2.1.3
   ATP [cytosol] + CoA [cytosol] + H+ [extracellular space] + Decanoate [extracellular space] => 2 H+ [cytosol] + AMP [cytosol] + PPi [cytosol] + Decanoyl-CoA [cytosol]

11. fatty-acid-CoA ligase (dodecanoate transport via vectoral Co-A coupling), EC 6.2.1.3
   ATP [cytosol] + CoA [cytosol] + H+ [extracellular space] + ddca [extracellular space] => 2 H+ [cytosol] + AMP [cytosol] + PPi [cytosol] + Lauroyl-CoA [cytosol]

12. fatty-acid-CoA ligase (tetradecanoate transport via vectoral Co-A coupling), EC 6.2.1.3
   ATP [cytosol] + CoA [cytosol] + H+ [extracellular space] + Myristic acid [extracellular space] => 2 H+ [cytosol] + AMP [cytosol] + PPi [cytosol] + Myristoyl-CoA [cytosol]

13. fatty-acid-CoA ligase (tetradecenoate transport via vectoral Co-A coupling), EC 6.2.1.3
   ATP [cytosol] + CoA [cytosol] + H+ [extracellular space] + tetradecenoate [extracellular space] => H+ [cytosol] + AMP [cytosol] + PPi [cytosol] + Tetradecenoyl-CoA [cytosol]

14. fatty-acid-CoA ligase (hexadecanoate transport via vectoral Co-A coupling), EC 6.2.1.3
   ATP [cytosol] + CoA [cytosol] + H+ [extracellular space] + Palmitate [extracellular space] => 2 H+ [cytosol] + AMP [cytosol] + PPi [cytosol] + Palmitoyl-CoA [cytosol]

15. fatty-acid-CoA ligase (hexadecenoate transport via vectoral Co-A coupling), EC 6.2.1.3
   ATP [cytosol] + CoA [cytosol] + H+ [extracellular space] + hexadecenoate [extracellular space] => H+ [cytosol] + AMP [cytosol] + PPi [cytosol] + Hexadecenoyl-CoA [cytosol]

16. fatty-acid-CoA ligase (octadecanoate transport via vectoral Co-A coupling), EC 6.2.1.3
   ATP [cytosol] + CoA [cytosol] + H+ [extracellular space] + ocdca [extracellular space] => 2 H+ [cytosol] + AMP [cytosol] + PPi [cytosol] + strcoa [cytosol]

17. fatty-acid-CoA ligase (octadecenoate transport via vectoral Co-A coupling), EC 6.2.1.3
   ATP [cytosol] + CoA [cytosol] + H+ [extracellular space] + octadecenoate [extracellular space] => H+ [cytosol] + AMP [cytosol] + PPi [cytosol] + Octadecenoyl-CoA [cytosol]

18. fatty-acid-CoA ligase (hexanoate transport via vectoral Co-A coupling), EC 6.2.1.3
   ATP [cytosol] + CoA [cytosol] + H+ [extracellular space] + Hexanoate [extracellular space] => 2 H+ [cytosol] + AMP [cytosol] + PPi [cytosol] + Hexanoyl-CoA [cytosol]

19. fatty-acid-CoA ligase (octanoate transport via vectoral Co-A coupling), EC 6.2.1.3
   ATP [cytosol] + CoA [cytosol] + H+ [extracellular space] + octanoate [extracellular space] => 2 H+ [cytosol] + AMP [cytosol] + PPi [cytosol] + Octanoyl-CoA [cytosol]

20. octanoyl-CoA ligase, EC 6.2.1.3
   ATP + CoA + octanoate => H+ + AMP + PPi + Octanoyl-CoA  (cytosol)

21. fatty-acid--CoA ligase (octadecynoate), EC 6.2.1.3
   ATP + CoA + octadecynoate => AMP + PPi + Octadecynoyl-CoA  (cytosol)

22. acyl-coenzyme A ligase, EC 6.2.1.3
   ATP + CoA + ocdca => H+ + AMP + PPi + strcoa  (cytosol)

23. acyl-coenzyme A ligase, EC 6.2.1.3
   ATP + CoA + ddca => H+ + AMP + PPi + Lauroyl-CoA  (cytosol)

24. fatty-acid--CoA ligase (decanoate), peroxisomal, EC 6.2.1.3
   ATP + CoA + Decanoate => H+ + AMP + PPi + Decanoyl-CoA  (cytosol)

25. fatty-acid--CoA ligase (Iso-C16:1), EC 6.2.1.3
   ATP + CoA + Fatty acid (Iso-C16:1) <=> H+ + AMP + PPi + Iso-C16:1 CoA  (cytosol)

26. fatty-acid--CoA ligase (anteiso-C17:1), EC 6.2.1.3
   ATP + CoA + Fatty acid (Anteiso-C17:1) <=> H+ + AMP + PPi + Anteiso-C17:1 CoA  (cytosol)

27. fatty-acid--CoA ligase (Iso-C17:1), EC 6.2.1.3
   ATP + CoA + Fatty acid (Iso-C17:1) <=> H+ + AMP + PPi + Iso-C17:1 CoA  (cytosol)

28. fatty-acid--CoA ligase (Iso-C14:0), EC 6.2.1.3
   ATP + CoA + fa1 => AMP + PPi + Iso-C14:0 CoA  (cytosol)

29. fatty-acid--CoA ligase (anteiso-C15:0), EC 6.2.1.3
   ATP + CoA + fa4 => AMP + PPi + Anteiso-C15:0 CoA  (cytosol)

30. fatty-acid--CoA ligase (Iso-C15:0), EC 6.2.1.3
   ATP + CoA + fa3 => AMP + PPi + Iso-C15:0 CoA  (cytosol)

31. fatty-acid--CoA ligase (Iso-C16:0), EC 6.2.1.3
   ATP + CoA + fa6 => AMP + PPi + Iso-C16:0 CoA  (cytosol)

32. fatty-acid--CoA ligase (Iso-C17:0), EC 6.2.1.3
   ATP + CoA + fa11 => AMP + PPi + Iso-C17:0 CoA  (cytosol)

33. acyl coa transferase (c18:1(c9)), EC 6.2.1.3
   ATP + CoA + Oleate => H+ + AMP + PPi + cis-octadec-9-enoyl-coa  (cytosol)

Subsystem: sporopollenin precursors biosynthesis